Lysine biosynthesis in Desulfarculus baarsii DSM 2075
Subsystem of KBase model GCF_000143965.1, a genome-scale metabolic model of Desulfarculus baarsii DSM 2075. It holds 7 reactions and 4 genes.
The model file names no subsystems; reactions are grouped by the subsystem or pathway that their identifiers have in BiGG, VMH, KEGG or MetaCyc, so a group may be only a fragment of its pathway.

1. LL-2,6-Diaminoheptanedioate 2-epimerase, EC 5.1.1.7
   LL-2,6-Diaminopimelate <-> meso-2,6-Diaminopimelate  (cytosol)
   Genes: DEBA_RS09375

2. UDP-N-acetylmuramoyl-L-alanyl-D-glutamate:(L)-meso-2,6-diaminoheptanedioate gamma-ligase (ADP-forming), EC 6.3.2.13
   ATP + meso-2,6-Diaminopimelate + UDP-N-acetylmuramoyl-L-alanyl-D-glutamate -> ADP + Phosphate + H+ + UDP-N-acetylmuramoyl-L-alanyl-D-gamma-glutamyl-meso-2-6-diaminopimelate  (cytosol)
   Genes: DEBA_RS13880

3. UDP-N-acetylmuramoyl-L-alanyl-D-glutamyl-meso-2,6-diaminoheptanedioate:D-alanyl-D-alanine ligase(ADP-forming), EC 6.3.2.10, 6.3.2.15
   ATP + Ala-Ala + UDP-N-acetylmuramoyl-L-alanyl-D-gamma-glutamyl-meso-2-6-diaminopimelate -> ADP + Phosphate + H+ + UDP-N-acetylmuramoyl-L-alanyl-D-glutamyl-6-carboxy-L-lysyl-D-alanyl- D-alanine  (cytosol)

4. meso-2,6-diaminoheptanedioate carboxy-lyase (L-lysine-forming), EC 4.1.1.20
   H+ + meso-2,6-Diaminopimelate -> CO2 + L-Lysine  (cytosol)
   Genes: DEBA_RS09380

5. rxn03012, EC 3.5.99.-
   L-2-Amino-6-oxopimelate -> H2O + H+ + tetrahydrodipicolinate  (cytosol)

6. Acetyl-CoA:L-2,3,4,5-tetrahydrodipicolinate N2-acetyltransferase, EC 2.3.1.89
   H2O + Acetyl-CoA + tetrahydrodipicolinate <-> CoA + L-2-Acetamido-6-oxopimelate  (cytosol)
   Genes: DEBA_RS15385

7. 2,3,4,5-Tetrahydrodipicolinate:NADP+ oxidoreductase, EC 1.3.1.26
   NADPH + H+ + Dihydrodipicolinate -> NADP + tetrahydrodipicolinate  (cytosol)